One subsystem of AGORA2 Staphylococcus aureus M0306, a genome-scale metabolic model of Staphylococcus aureus M0306, version 2.01: 19 reactions and 20 genes.

- 5 Methyltetrahydropteroyltri L glutamate + S-Adenosyl-L-homocysteine + H+ <-> S-Adenosyl-L-methionine + Tetrahydropteroyltri L glutamate in the cytosol. Methyltransferase (EC 2.1.1.-), encoded by UGQ_RS05580.
- S-Adenosyl-L-homocysteine + H2O <-> Adenine + S-Ribosyl-L-homocysteine in the cytosol. S-adenosylhomocysteine nucleosidase reversible (EC 3.2.2.9), encoded by UGQ_RS11880 and UGQ_RS11880.
- S-Ribosyl-L-homocysteine -> 4,5-dihydroxy-2,3-pentanedione + L-homocysteine in the cytosol. S-ribosylhomocysteine cleavage enzyme (EC 4.4.1.21), encoded by UGQ_RS14565.
- L-homocysteine + L-serine -> L-cystathionine + H2O in the cytosol. Cystathionine Beta-Synthase (EC 4.2.1.22), encoded by 1158521.3.375_8.peg or 1158521.3.430_5.peg.
- L-cystathionine + H2O -> 2-Oxobutanoate + L-cysteine + Ammonium in the cytosol. Cystathionine G-Lyase (EC 4.4.1.1), encoded by UGQ_RS05960.
- H2O + O-Succinyl-L-homoserine <-> 2-Oxobutanoate + H+ + Ammonium + Succinate in the cytosol. O-succinylhomoserine lyase (elimination), reversible (EC 4.2.99.9), encoded by UGQ_RS05595.
- L-cysteine + O-Succinyl-L-homoserine <-> L-cystathionine + H+ + Succinate in the cytosol. O-succinylhomoserine lyase reversible (EC 4.2.99.9), encoded by UGQ_RS05595.
- L-cystathionine + H2O -> L-homocysteine + Ammonium + Pyruvate in the cytosol. cystathionine b-lyase (EC 4.4.1.8), encoded by UGQ_RS05590.
- 5-Methyltetrahydrofolate + L-homocysteine -> H+ + L-methionine + 5,6,7,8-Tetrahydrofolate in the cytosol. Methionine Synthase (EC 2.1.1.13), no gene assigned.
- ATP + H2O + L-methionine -> S-Adenosyl-L-methionine + phosphate + Diphosphate in the cytosol. Methionine Adenosyltransferase (EC 2.5.1.6), encoded by UGQ_RS12785.
- L-Methionine Sulfoxide + Reduced thioredoxin <-> H2O + L-methionine + Oxidized thioredoxin in the cytosol. L-methionine-S-oxide reductase, reversible (EC 1.8.4.13, 1.8.4.14), encoded by UGQ_RS17140 or UGQ_RS11035.
- O-Acetyl-L-serine + Reduced thioredoxin + thiosulfate(2-) <-> Acetate + L-cysteine + H+ + Sulfite + Oxidized thioredoxin in the cytosol. cysteine synthase (Thiosulfate) (EC 2.5.1.47), encoded by UGQ_RS06230 or UGQ_RS04405.
- L-cysteine + H2O -> Hydrogen sulfide + Ammonium + Pyruvate in the cytosol. Cysteine Desulfhydrase (EC 4.4.1.1), encoded by UGQ_RS05960 or UGQ_RS05590.
- O-Acetyl-L-serine + Hydrogen sulfide -> Acetate + L-cysteine + H+ in the cytosol. cysteine synthase (EC 2.5.1.47), encoded by 1158521.3.375_8.peg or 1158521.3.430_5.peg.
- O-Acetyl-L-homoserine + L-cysteine -> Acetate + L-cystathionine + H+ in the cytosol. O-Acetyl-L-homoserine succinate-lyase (adding cysteine) (EC 2.5.1.48), encoded by 1158521.3.300.peg.
- 5 Methyltetrahydropteroyltri L glutamate + L-homocysteine -> L-methionine + Tetrahydropteroyltri L glutamate in the cytosol. 5 methyltetrahydropteroyltriglutamate homocysteine S methyltransferase (EC 2.1.1.14), encoded by 1158521.3.297_18.peg.
- Acetyl-CoA + L-homoserine <-> O-Acetyl-L-homoserine + CoA in the cytosol. homoserine O-trans-acetylase (EC 2.3.1.31), encoded by 1158521.3.2673.peg.
- Acetyl-CoA + L-serine -> O-Acetyl-L-serine + CoA in the cytosol. Serine acetyltransferase (EC 2.3.1.30), encoded by 1158521.3.1375_3.peg or 1158521.3.446_1.peg.
- L-serine -> Ammonium + Pyruvate in the cytosol. L-Serine Ammonia-Lyase Ec:4.3.1.17, encoded by UGQ_RS16495 and UGQ_RS16500.

Genes: UGQ_RS05580, UGQ_RS11880, UGQ_RS05960, UGQ_RS05590, 1158521.3.375_8.peg, 1158521.3.430_5.peg, UGQ_RS06230, UGQ_RS04405, 1158521.3.2673.peg, UGQ_RS12785, 1158521.3.300.peg, UGQ_RS17140, UGQ_RS11035, 1158521.3.297_18.peg, UGQ_RS14565, 1158521.3.1375_3.peg, 1158521.3.446_1.peg, UGQ_RS05595, UGQ_RS16495, UGQ_RS16500

Subsystem: Methionine and cysteine metabolism